Pentose phosphate pathway in Chitinophaga pinensis DSM 2588
Subsystem of KBase model GCF_000024005.1, a genome-scale metabolic model of Chitinophaga pinensis DSM 2588. It holds 18 reactions and 23 genes.
The model file names no subsystems; reactions are grouped by the subsystem or pathway that their identifiers have in BiGG, VMH, KEGG or MetaCyc, so a group may be only a fragment of its pathway.

reaction | equation | compartment | EC | gene rule | PMID
rxn01108_c0: beta-D-Glucose:NAD+ 1-oxoreductase | NAD + beta-D-Glucose <-> NADH + H+ + Gluconolactone | cytosol | 1.1.1.118, 1.1.1.47 | CPIN_RS04665 | -
rxn01109_c0: beta-D-Glucose:NADP+ 1-oxoreductase | NADP + beta-D-Glucose <-> NADPH + H+ + Gluconolactone | cytosol | 1.1.1.119, 1.1.1.47 | CPIN_RS04665 | -
rxn01107_c0: D-Glucono-1,5-lactone lactonohydrolase | H2O + Gluconolactone -> H+ + GLCN | cytosol | 3.1.1.17 | CPIN_RS29805 and CPIN_RS04290 | -
rxn01275_c0: ATP:D-Gluconate 6-phosphotransferase | ATP + GLCN <-> ADP + H+ + 6-Phospho-D-gluconate | cytosol | 2.7.1.12 | CPIN_RS04030 | -
rxn01115_c0: 6-Phospho-D-gluconate:NADP+ 2-oxidoreductase (decarboxylating) | NADP + 6-Phospho-D-gluconate -> NADPH + CO2 + D-Ribulose5-phosphate | cytosol | 1.1.1.351, 1.1.1.44 | CPIN_RS07435 | -
rxn00777_c0: D-ribose-5-phosphate aldose-ketose-isomerase | ribose-5-phosphate <-> D-Ribulose5-phosphate | cytosol | 5.3.1.6 | (CPIN_RS22745 and CPIN_RS03745) or CPIN_RS05035 | -
rxn01116_c0: D-Ribulose-5-phosphate 3-epimerase | D-Ribulose5-phosphate <-> D-Xylulose5-phosphate | cytosol | 5.1.3.1 | CPIN_RS26900 | -
rxn01187_c0: D-Xylulose 5-phosphate D-glyceraldehyde-3-phosphate-lyase (adding phosphate; acetyl-phosphate-forming) | Phosphate + D-Xylulose5-phosphate -> H2O + Glyceraldehyde3-phosphate + Acetylphosphate | cytosol | 4.1.2.22, 4.1.2.9 | CPIN_RS31590 | -
rxn03884_c0: 2-dehydro-3-deoxy-D-gluconate-6-phosphate D-glyceraldehyde-3-phosphate-lyase | 2-Keto-3-deoxy-6-phosphogluconate <-> Pyruvate + Glyceraldehyde3-phosphate | cytosol | 4.1.2.-, 4.1.2.14 | CPIN_RS33830 | -
rxn01333_c0: sedoheptulose-7-phosphate:D-glyceraldehyde-3-phosphate glyceronetransferase | Glyceraldehyde3-phosphate + Sedoheptulose7-phosphate <-> D-fructose-6-phosphate + D-Erythrose4-phosphate | cytosol | 2.2.1.2 | CPIN_RS08430 | -
rxn00784_c0: 2-deoxy-D-ribose-5-phosphate acetaldehyde-lyase (D-glyceraldehyde-3-phosphate-forming) | deoxyribose-5-phosphate <-> Acetaldehyde + Glyceraldehyde3-phosphate | cytosol | 4.1.2.4 | CPIN_RS36060 | -
rxn01200_c0: Sedoheptulose-7-phosphate:D-glyceraldehyde-3-phosphate glycolaldehyde transferase | Glyceraldehyde3-phosphate + Sedoheptulose7-phosphate <-> ribose-5-phosphate + D-Xylulose5-phosphate | cytosol | 2.2.1.1 | CPIN_RS00895 or CPIN_RS01935 | -
rxn00772_c0: ATP:D-ribose 5-phosphotransferase | ATP + D-Ribose <-> ADP + H+ + ribose-5-phosphate | cytosol | 2.7.1.15 | CPIN_RS16235 and CPIN_RS02670 | -
rxn00770_c0: ATP:D-ribose-5-phosphate diphosphotransferase | ATP + ribose-5-phosphate <-> AMP + H+ + PRPP | cytosol | 2.7.6.1 | CPIN_RS07700 and CPIN_RS01815 | -
rxn01123_c0: ATP:2-dehydro-3-deoxy-D-gluconate 6-phosphotransferase | ATP + 2-keto-3-deoxygluconate <-> ADP + H+ + 2-Keto-3-deoxy-6-phosphogluconate | cytosol | 2.7.1.178, 2.7.1.45 | CPIN_RS33835 | -
rxn01987_c0: Deoxyribokinase | ADP + H+ + deoxyribose-5-phosphate <-> ATP + Thyminose | cytosol | 2.7.1.15 | CPIN_RS16235 and CPIN_RS02670 | -
rxn01975_c0: beta-D-Glucose-6-phosphate:NADP+ 1-oxoreductase | NADP + beta-D-Glucose 6-phosphate <-> NADPH + H+ + 6-phospho-D-glucono-1-5-lactone | cytosol | 1.1.1.49 | CPIN_RS07440 | -
rxn01476_c0: 6-Phospho-D-glucono-1,5-lactone lactonohydrolase | H2O + 6-phospho-D-glucono-1-5-lactone -> H+ + 6-Phospho-D-gluconate | cytosol | 3.1.1.31 | CPIN_RS07445 or CPIN_RS03685 | -